Organism: Saccharomyces cerevisiae S288C
Source: YMDB

Reactions of these enzymes among the pathway's metabolites
1. PA(12:0/14:0) + Hydrogen Ion + Cytidine triphosphate => Pyrophosphate + CDP-DG(12:0/14:0); enzyme: Phosphatidate cytidylyltransferase (CDS1), Phosphatidate cytidylyltransferase, mitochondrial (TAM41)
2. CDP-DG(12:0/14:0) + Glycerol 3-phosphate => PGP(16:0/16:0) + Hydrogen Ion + Cytidine monophosphate; enzyme: CDP-diacylglycerol--glycerol-3-phosphate 3-phosphatidyltransferase (PGS1)
3. PGP(16:0/16:0) + water => phosphate + PG(16:0/16:0); enzyme: Phosphatidylglycerophosphatase GEP4, mitochondrial (GEP4)
4. PG(16:0/16:0) + CDP-DG(14:0/28:0) => Cytidine monophosphate + Hydrogen Ion + CL(12:0/14:0/14:0/28:0); enzyme: Cardiolipin synthase (CRD1)
5. CL(12:0/14:0/14:0/28:0) => 1-MLCL(0:0/14:0/14:0/28:0); enzyme: Cld1p (N1P9W4)
6. 2-MLCL(14:0/14:0/28:0/0:0) => CL(12:0/14:0/14:0/28:0); enzyme: Taz1p (N1NWI7)

Proteins
Probable 1-acyl-sn-glycerol-3-phosphate acyltransferase (SLC1, YDL052C, P33333); Glycerol-3-phosphate O-acyltransferase 1 (GPT1, YBL011W, P32784); Glycerol-3-phosphate O-acyltransferase 2 (GPT2, YKR067W, P36148); Lysophospholipid acyltransferase (ALE1, YOR175C, Q08548); CDP-diacylglycerol--glycerol-3-phosphate 3-phosphatidyltransferase (PGS1, YCL004W, P25578); Phosphatidate cytidylyltransferase (CDS1, YBR029C, P38221); Cardiolipin synthase (CRD1, YDL142C, Q07560); Lipase 5 (TGL5, YOR081C, Q12043); Lipase 4 (TGL4, YKR089C, P36165); Phosphatidylglycerophosphatase GEP4, mitochondrial (GEP4, YHR100C, P38812); Taz1p (N1NWI7); Cld1p (N1P9W4); Mitochondrial distribution and morphology protein 35 (MDM35, YKL053C-A, O60200); Mitochondrial distribution and morphology protein 10 (MDM10, YAL010C, P18409); Maintenance of mitochondrial morphology protein 1 (MMM1, YLL006W, P41800); Mitochondrial distribution and morphology protein 34 (MDM34, YGL219C, P53083); Phosphatidate cytidylyltransferase, mitochondrial (TAM41, YGR046W, P53230); Protein UPS1, mitochondrial (UPS1, YLR193C, Q05776); Lysophosphatidic acid:oleoyl-CoA acyltransferase 1 (LOA1, YPR139C, Q06508); Mitochondrial distribution and morphology protein 12 (MDM12, YOL009C, Q92328)

Metabolites
Coenzyme A; Glycerol 3-phosphate; Pyrophosphate; LPA(16:0/0:0); Cytidine triphosphate; Palmityl-CoA; Dihydroxyacetone phosphate; Cytidine monophosphate; NADPH; NADP; hexadec-2-enoyl-CoA; palmitoyl-CoA; hydron; water; phosphate; PA(16:0/16:1(9Z)); CL(12:0/14:0/14:0/28:0); 1-MLCL(0:0/14:0/14:0/28:0); 2-MLCL(14:0/14:0/28:0/0:0); CDP-DG(12:0/14:0); CDP-DG(14:0/28:0); PA(12:0/14:0); PGP(16:0/16:0); PG(16:0/16:0); Glycerone phosphate

Pathway: Cardiolipin Biosynthesis CL(12:0/14:0/14:0/28:0) (PW006131)